One subsystem of Corynebacterium_SEED_model (zhangxinyuya/iCZ870), a genome-scale metabolic model of an organism or community that the file does not name: 4 reactions and 11 genes.
The model file names no subsystems; reactions are grouped by the subsystem or pathway that their identifiers have in BiGG, VMH, KEGG or MetaCyc, so a group may be only a fragment of its pathway.

1. Glutathione:hydrogen-peroxide oxidoreductase, EC 1.11.1.9
   H2O2 + 2 GSH => 2 H2O + Oxidized glutathione  (cytosol_0)
   Genes: fig|6666666.1394842.peg.2727 or fig|6666666.1394842.peg.2727

2. Thiosulfate:thiol sulfurtransferase, EC 2.8.1.3
   2 GSH + H2S2O3 <=> H+ + Sulfite + Oxidized glutathione + H2S  (cytosol_0)
   Genes: fig|6666666.1394842.peg.1364 or fig|6666666.1394842.peg.251 or fig|6666666.1394842.peg.1193

3. glutathione gamma glutamylaminopeptidase, EC 2.3.2.2, 3.4.19.13
   H2O + GSH <=> L-Glutamate + Cys-Gly  (cytosol_0)
   Genes: fig|6666666.1394842.peg.1045

4. L cysteinylglycine dipeptidase, EC 3.4.11.1, 3.4.11.2, 3.4.11.23
   H2O + Cys-Gly <=> Glycine + L-Cysteine  (cytosol_0)
   Genes: (fig|6666666.1394842.peg.1951 or fig|6666666.1394842.peg.630) or fig|6666666.1394842.peg.2236 or fig|6666666.1394842.peg.1772 or (fig|6666666.1394842.peg.2534 or fig|6666666.1394842.peg.400)

Subsystem: Glutathione metabolism